# Nucleotide metabolism - Thermus parvatiensis
KEGG pathway tpar01232
Organism: Thermus parvatiensis (Prokaryotes > Bacteria > Deinococcota > Thermus)
Projected from a reference pathway through KEGG orthologs, so not all of it need apply to this organism.
Class: Pathway map

## Pyrimidine ribonucleotide biosynthesis, UMP => UDP/UTP,CDP/CTP (module M00052, complete in this genome)
1) UMP <=> UDP. ATP + UMP <=> ADP + UDP (R00158, EC 2.7.4.22). Catalysed by uridylate kinase: pyrH (AV541_06425).
2) UDP <=> UTP. ATP + UDP <=> ADP + UTP (R00156, EC 2.7.4.6). Catalysed by nucleoside-diphosphate kinase: AV541_10030.
3) UTP => CTP. ATP + UTP + Ammonia <=> ADP + Orthophosphate + CTP (R00571, EC 6.3.4.2). Catalysed by CTP synthase: pyrG (AV541_03460). Alternatively: ATP + UTP + L-Glutamine + H2O <=> ADP + Orthophosphate + CTP + L-Glutamate (R00573, EC 6.3.4.2). Catalysed by CTP synthase: pyrG.
4) CTP <=> CDP. ATP + CDP <=> ADP + CTP (R00570, EC 2.7.4.6). Catalysed by nucleoside-diphosphate kinase: AV541_10030.

## Guanine ribonucleotide biosynthesis, IMP => GDP,GTP (module M00050, partly present)
1) IMP => Xanthosine 5'-phosphate. Reaction R01130. No gene is listed for this step.
2) Xanthosine 5'-phosphate => GMP. ATP + Xanthosine 5'-phosphate + Ammonia <=> AMP + Diphosphate + GMP (R01230, EC 6.3.5.2). Catalysed by GMP synthase (glutamine-hydrolysing): guaA (AV541_03000). Alternatively: ATP + Xanthosine 5'-phosphate + L-Glutamine + H2O <=> AMP + Diphosphate + GMP + L-Glutamate (R01231, EC 6.3.5.2). Catalysed by GMP synthase (glutamine-hydrolysing): guaA.
3) GMP <=> GDP. ATP + GMP <=> ADP + GDP (R00332, EC 2.7.4.8). Catalysed by guanylate kinase: AV541_02950.
4) GDP <=> GTP. ATP + GDP <=> ADP + GTP (R00330, EC 2.7.4.6). Catalysed by nucleoside-diphosphate kinase: AV541_10030.

## Deoxyribonucleotide biosynthesis, ADP/GDP/CDP/UDP => dATP/dGTP/dCTP/dUTP (module M00053, partly present)
1) ADP => dADP. Reaction R02017. No gene is listed for this step.
2) dADP <=> dATP. ATP + dADP <=> ADP + dATP (R01137, EC 2.7.4.6). Catalysed by nucleoside-diphosphate kinase: AV541_10030.
3) New starting compound: GDP => dGDP. Reaction R02019. No gene is listed for this step.
4) dGDP <=> dGTP. ATP + dGDP <=> ADP + dGTP (R01857, EC 2.7.4.6). Catalysed by nucleoside-diphosphate kinase: AV541_10030.
5) New starting compound: CDP => dCDP. Reaction R02024. No gene is listed for this step.
6) dCDP <=> dCTP. ATP + dCDP <=> ADP + dCTP (R02326, EC 2.7.4.6). Catalysed by nucleoside-diphosphate kinase: AV541_10030.
7) New starting compound: UDP <=> dUDP. Reaction R02018. No gene is listed for this step.
8) dUDP <=> dUTP. ATP + dUDP <=> ADP + dUTP (R02331, EC 2.7.4.6). Catalysed by nucleoside-diphosphate kinase: AV541_10030.

## Pyrimidine deoxyribonucleotide biosynthesis, UDP => dTTP (module M00938, partly present)
1) UDP <=> dUDP. Reaction R02018. No gene is listed for this step.
2) dUDP <=> dUTP. Reaction R02331 (AV541_10030), as in step 8 of module M00053.
3) dUTP => dUMP. Reaction R02100. No gene is listed for this step.
4) dUMP => dTMP. 5,10-Methylenetetrahydrofolate + dUMP + NADPH + H+ <=> Tetrahydrofolate + dTMP + NADP+ (R06613, EC 2.1.1.148). Catalysed by thymidylate synthase (FAD): AV541_05280.
5) dTMP => dTDP. ATP + dTMP <=> ADP + dTDP (R02094, EC 2.7.4.9). Catalysed by dTMP kinase: AV541_02735.
6) dTDP <=> dTTP. ATP + dTDP <=> ADP + dTTP (R02093, EC 2.7.4.6). Catalysed by nucleoside-diphosphate kinase: AV541_10030.

## Adenine ribonucleotide degradation, AMP => Urate (module M00958, partly present)
1) AMP => IMP. Reaction R00181. No gene is listed for this step.
2) IMP => Inosine. IMP + H2O <=> Inosine + Orthophosphate (R01126, EC 3.1.3.5). Catalysed by 5'/3'-nucleotidase: AV541_00790; 5'-nucleotidase / UDP-sugar diphosphatase: AV541_04100.
3) From the substrate of step 1: AMP => Adenosine. AMP + H2O <=> Adenosine + Orthophosphate (R00183, EC 3.1.3.5). Catalysed by 5'/3'-nucleotidase: AV541_00790; 5'-nucleotidase / UDP-sugar diphosphatase: AV541_04100.
4) Adenosine => Inosine. Adenosine + H2O <=> Inosine + Ammonia (R01560, EC 3.5.4.4). Catalysed by purine-nucleoside/S-methyl-5'-thioadenosine phosphorylase / adenosine deaminase: AV541_00795.
5) Inosine <=> Hypoxanthine. Inosine + Orthophosphate <=> Hypoxanthine + alpha-D-Ribose 1-phosphate (R01863, EC 2.4.2.1). Catalysed by purine-nucleoside phosphorylase: AV541_07880; purine-nucleoside phosphorylase: AV541_03615; purine-nucleoside/S-methyl-5'-thioadenosine phosphorylase / adenosine deaminase: AV541_00795.
6) Hypoxanthine => Xanthine. Reaction R01768 or R01769. No gene is listed for this step.
7) Xanthine => Urate. Reaction R02103 or R02107. No gene is listed for this step.

## Adenine ribonucleotide biosynthesis, IMP => ADP,ATP (module M00049, partly present)
1) IMP => N6-(1,2-Dicarboxyethyl)-AMP. GTP + IMP + L-Aspartate <=> GDP + Orthophosphate + N6-(1,2-Dicarboxyethyl)-AMP (R01135, EC 6.3.4.4). Catalysed by adenylosuccinate synthase: AV541_10205.
2) N6-(1,2-Dicarboxyethyl)-AMP => AMP. Reaction R01083. No gene is listed for this step.
3) AMP <=> ADP. ATP + AMP <=> 2 ADP (R00127, EC 2.7.4.3). Catalysed by adenylate kinase: AV541_02410.
4) ADP <=> ATP. ATP + NDP <=> ADP + Nucleoside triphosphate (R00331, EC 2.7.4.6). Catalysed by nucleoside-diphosphate kinase: AV541_10030.

## Guanine ribonucleotide degradation, GMP => Urate (module M00959, partly present)
1) GMP => Guanosine. GMP + H2O <=> Guanosine + Orthophosphate (R01227, EC 3.1.3.5). Catalysed by 5'/3'-nucleotidase: AV541_00790; 5'-nucleotidase / UDP-sugar diphosphatase: AV541_04100.
2) Guanosine <=> Guanine. Guanosine + Orthophosphate <=> Guanine + alpha-D-Ribose 1-phosphate (R02147, EC 2.4.2.1). Catalysed by purine-nucleoside phosphorylase: AV541_07880; purine-nucleoside phosphorylase: AV541_03615; purine-nucleoside/S-methyl-5'-thioadenosine phosphorylase / adenosine deaminase: AV541_00795.
3) Guanine => Xanthine. Reaction R01676. No gene is listed for this step.
4) Xanthine => Urate. Reaction R02103 or R02107. No gene is listed for this step.

## Further reactions
- Adenine <=> AMP. AMP + Diphosphate <=> Adenine + 5-Phospho-alpha-D-ribose 1-diphosphate (R00190, EC 2.4.2.7). Catalysed by adenine phosphoribosyltransferase: AV541_02700, AV541_02705.
- Hypoxanthine => IMP. IMP + Diphosphate <=> Hypoxanthine + 5-Phospho-alpha-D-ribose 1-diphosphate (R01132, EC 2.4.2.8). Catalysed by hypoxanthine phosphoribosyltransferase: AV541_10195.
- dGTP => Deoxyguanosine. dGTP + H2O <=> Deoxyguanosine + Triphosphate (R01856, EC 3.1.5.1). Catalysed by dGTPase: AV541_08640.
- dGMP => Deoxyguanosine. dGMP + H2O <=> Deoxyguanosine + Orthophosphate (R01968, EC 3.1.3.5). Catalysed by 5'/3'-nucleotidase: AV541_00790; 5'-nucleotidase / UDP-sugar diphosphatase: AV541_04100.
- Deoxyguanosine <=> Guanine. Deoxyguanosine + Orthophosphate <=> Guanine + 2-Deoxy-D-ribose 1-phosphate (R01969, EC 2.4.2.1). Catalysed by purine-nucleoside phosphorylase: AV541_07880; purine-nucleoside phosphorylase: AV541_03615.
- Guanine => GMP. GMP + Diphosphate <=> Guanine + 5-Phospho-alpha-D-ribose 1-diphosphate (R01229, EC 2.4.2.8). Catalysed by hypoxanthine phosphoribosyltransferase: AV541_10195.
- dGMP <=> dGDP. ATP + dGMP <=> ADP + dGDP (R02090, EC 2.7.4.8). Catalysed by guanylate kinase: AV541_02950.
- Uracil => UMP. UMP + Diphosphate <=> Uracil + 5-Phospho-alpha-D-ribose 1-diphosphate (R00966, EC 2.4.2.9). Catalysed by uracil phosphoribosyltransferase: upp (AV541_04175); pyrimidine operon attenuation protein / uracil phosphoribosyltransferase: AV541_06830.
- UMP => Uridine. UMP + H2O <=> Uridine + Orthophosphate (R00963, EC 3.1.3.5). Catalysed by 5'/3'-nucleotidase: AV541_00790; 5'-nucleotidase / UDP-sugar diphosphatase: AV541_04100.
- CMP => Cytidine. CMP + H2O <=> Cytidine + Orthophosphate (R00511, EC 3.1.3.5). Catalysed by 5'/3'-nucleotidase: AV541_00790; 5'-nucleotidase / UDP-sugar diphosphatase: AV541_04100.
- CMP <=> CDP. ATP + CMP <=> ADP + CDP (R00512, EC 2.7.4.25). Catalysed by CMP/dCMP kinase: AV541_08425.
- Cytidine => Uridine. Cytidine + H2O <=> Uridine + Ammonia (R01878, EC 3.5.4.5). Catalysed by cytidine deaminase: AV541_07025.
- dUMP => dUDP. ATP + dUMP <=> ADP + dUDP (R02098, EC 2.7.4.9). Catalysed by dTMP kinase: AV541_02735.
- dUMP => Deoxyuridine. dUMP + H2O <=> Deoxyuridine + Orthophosphate (R02102, EC 3.1.3.5). Catalysed by 5'/3'-nucleotidase: AV541_00790; 5'-nucleotidase / UDP-sugar diphosphatase: AV541_04100.
- dCMP => Deoxycytidine. dCMP + H2O <=> Deoxycytidine + Orthophosphate (R01664, EC 3.1.3.5). Catalysed by 5'/3'-nucleotidase: AV541_00790; 5'-nucleotidase / UDP-sugar diphosphatase: AV541_04100.
- dCMP <=> dCDP. ATP + dCMP <=> ADP + dCDP (R01665, EC 2.7.4.25). Catalysed by CMP/dCMP kinase: AV541_08425.
- Deoxycytidine => Deoxyuridine. Deoxycytidine + H2O <=> Deoxyuridine + Ammonia (R02485, EC 3.5.4.5). Catalysed by cytidine deaminase: AV541_07025.
- dCTP => dUTP. dCTP + H2O <=> dUTP + Ammonia (R02325, EC 3.5.4.13). Catalysed by dCTP deaminase: dcd (AV541_09740).
- dTMP => Thymidine. dTMP + H2O <=> Thymidine + Orthophosphate (R01569, EC 3.1.3.5). Catalysed by 5'/3'-nucleotidase: AV541_00790; 5'-nucleotidase / UDP-sugar diphosphatase: AV541_04100.
- dTTP => dTMP. dTTP + H2O <=> dTMP + Diphosphate (R11323, EC 3.6.1.-). Catalysed by nucleoside triphosphate pyrophosphatase: AV541_04810.
- Adenosine <=> Adenine. Adenosine + Orthophosphate <=> Adenine + alpha-D-Ribose 1-phosphate (R01561, EC 2.4.2.1). Catalysed by purine-nucleoside phosphorylase: AV541_07880; purine-nucleoside phosphorylase: AV541_03615; purine-nucleoside/S-methyl-5'-thioadenosine phosphorylase / adenosine deaminase: AV541_00795.
- Xanthine => Xanthosine 5'-phosphate. Xanthosine 5'-phosphate + Diphosphate <=> Xanthine + 5-Phospho-alpha-D-ribose 1-diphosphate (R02142, EC 2.4.2.8). Catalysed by hypoxanthine phosphoribosyltransferase: AV541_10195.
- Xanthosine 5'-phosphate => Xanthosine. Xanthosine 5'-phosphate + H2O <=> Xanthosine + Orthophosphate (R02719, EC 3.1.3.5). Catalysed by 5'/3'-nucleotidase: AV541_00790; 5'-nucleotidase / UDP-sugar diphosphatase: AV541_04100.
- Xanthosine <=> Xanthine. Xanthosine + Orthophosphate <=> Xanthine + alpha-D-Ribose 1-phosphate (R02297, EC 2.4.2.1). Catalysed by purine-nucleoside phosphorylase: AV541_07880; purine-nucleoside phosphorylase: AV541_03615.
- UTP => UMP. UTP + H2O <=> UMP + Diphosphate (R00662, EC 3.6.1.-). Catalysed by nucleoside triphosphate pyrophosphatase: AV541_04810.
- CTP => CMP. CTP + H2O <=> CMP + Diphosphate (R00515, EC 3.6.1.-). Catalysed by nucleoside triphosphate pyrophosphatase: AV541_04810.
- XTP => Xanthosine 5'-phosphate. XTP + H2O <=> Xanthosine 5'-phosphate + Diphosphate (R02720, EC 3.6.1.66). Catalysed by XTP/dITP diphosphohydrolase: AV541_02495.
- dIDP <=> dITP. ATP + dIDP <=> ADP + dITP (R03530, EC 2.7.4.6). Catalysed by nucleoside-diphosphate kinase: AV541_10030.
- dITP => 2'-Deoxyinosine 5'-phosphate. dITP + H2O <=> 2'-Deoxyinosine 5'-phosphate + Diphosphate (R03531, EC 3.6.1.66). Catalysed by XTP/dITP diphosphohydrolase: AV541_02495.
- 2'-Deoxyinosine 5'-phosphate => Deoxyinosine. 2'-Deoxyinosine 5'-phosphate + H2O <=> Deoxyinosine + Orthophosphate (R12958, EC 3.1.3.5). Catalysed by 5'/3'-nucleotidase: AV541_00790; 5'-nucleotidase / UDP-sugar diphosphatase: AV541_04100.
- Deoxyinosine <=> Hypoxanthine. Deoxyinosine + Orthophosphate <=> Hypoxanthine + 2-Deoxy-D-ribose 1-phosphate (R02748, EC 2.4.2.1). Catalysed by purine-nucleoside phosphorylase: AV541_07880; purine-nucleoside phosphorylase: AV541_03615.
- IDP <=> ITP. ATP + IDP <=> ADP + ITP (R00722, EC 2.7.4.6). Catalysed by nucleoside-diphosphate kinase: AV541_10030.
- dAMP <=> dADP. ATP + dAMP <=> ADP + dADP (R01547, EC 2.7.4.3). Catalysed by adenylate kinase: AV541_02410.
- dAMP => Deoxyadenosine. dAMP + H2O <=> Deoxyadenosine + Orthophosphate (R02088, EC 3.1.3.5). Catalysed by 5'/3'-nucleotidase: AV541_00790; 5'-nucleotidase / UDP-sugar diphosphatase: AV541_04100.
- Deoxyadenosine <=> Adenine. Deoxyadenosine + Orthophosphate <=> Adenine + 2-Deoxy-D-ribose 1-phosphate (R02557, EC 2.4.2.1). Catalysed by purine-nucleoside phosphorylase: AV541_07880; purine-nucleoside phosphorylase: AV541_03615.

## Modules complete in this genome
- Pyrimidine ribonucleotide biosynthesis, UMP => UDP/UTP,CDP/CTP (M00052)
